chlorosalicylate degradation in an organism or community that the file does not name
Subsystem of GCA_003269275.1 (dienerlab/2026_strain_course), a genome-scale metabolic model of an organism or community that the file does not name. It holds 3 reactions and 1 gene.

reaction | equation | compartment | EC | gene rule | PMID
3-oxoadipate:NAD+ oxidoreductase | H+ + NADH + Maleylacetate → NAD + 3-Oxoadipate | cytosol | 1.3.1.32 | QLTS01000010_1_41 | -
3-oxoadipate:NADP+ oxidoreductase | H+ + NADPH + Maleylacetate → NADP + 3-Oxoadipate | cytosol | 1.3.1.32 | QLTS01000010_1_41 | -
maleylacetate reductase | H+ + NADH + 5-Methylmaleylacetate → NAD + 2-Methyl-3-oxoadipate | cytosol | 1.3.1.32 | QLTS01000010_1_41 | -